# Metabolic pathways - Haemophilus influenzae 477 (part 5 of 5)
KEGG pathway hiw01100
Organism: Haemophilus influenzae 477 (Prokaryotes > Bacteria > other Gammaproteobacteria > Haemophilus)
Genes are placed on KEGG's reference pathway by orthology. The organism may not use every step.

Further reactions
O-Succinyl-L-homoserine <=> L-Homocysteine. O-Succinyl-L-homoserine + Hydrogen sulfide <=> L-Homocysteine + Succinate (R01288, EC 2.5.1.48). Catalysed by cystathionine gamma-synthase: metI_2.
3-Hydroxyanthranilate <=> Cinnavalininate. 2 3-Hydroxyanthranilate + 4 Oxygen <=> Cinnavalininate + 2 Superoxide + 2 Hydrogen peroxide + 2 H+ (R02670, EC 1.11.1.6). Catalysed by catalase: katA (NTHI477_00781).
Nicotinate D-ribonucleotide <=> Deamino-NAD+. Deamino-NAD+ + H2O <=> AMP + Nicotinate D-ribonucleotide (R03004, EC 3.6.1.22, 3.6.1.9). Catalysed by NAD+ diphosphatase: nudC (NTHI477_01544); nucleoside triphosphate diphosphatase: mazG.
Nicotinate D-ribonucleotide <=> Nicotinate D-ribonucleoside. Nicotinate D-ribonucleotide + H2O <=> Nicotinate D-ribonucleoside + Orthophosphate (R03346, EC 3.1.3.5). Catalysed by 5'-nucleotidase: NTHI477_00146; 5'/3'-nucleotidase: surE; 5'-nucleotidase / UDP-sugar diphosphatase: NTHI477_01238.
Nicotinate D-ribonucleoside <=> Nicotinate. Nicotinate D-ribonucleoside + Orthophosphate <=> Nicotinate + alpha-D-Ribose 1-phosphate + H+ (R02295, EC 2.4.2.1). Catalysed by purine-nucleoside phosphorylase: deoD.
NAD+ <=> NADP+. ATP + NAD+ <=> ADP + NADP+ (R00104, EC 2.7.1.23). Catalysed by NAD+ kinase: ppnK (NTHI477_01100).
NAD+ <=> Nicotinamide. NAD+ + Histone N6-acetyl-L-lysine + H2O <=> Nicotinamide + Histone-L-lysine + O-Acetyl-ADP-ribose + H+ (R10633, EC 2.3.1.286). Catalysed by NAD-dependent protein deacetylase/lipoamidase: cobB_1 (NTHI477_00147).
NAD+ <=> Nicotinamide. NAD+ + Protein N6-acetyl-L-lysine + H2O <=> Nicotinamide + Protein lysine + O-Acetyl-ADP-ribose + H+ (R10634, EC 2.3.1.286). Catalysed by NAD-dependent protein deacetylase/lipoamidase: cobB_1.
NAD+ <=> NADP+. NADPH + NAD+ + H+ <=> NADP+ + NADH + H+ (R13176, EC 7.1.1.1). Catalysed by proton-translocating NAD(P)+ transhydrogenase subunit alpha: pntA (NTHI477_00300); proton-translocating NAD(P)+ transhydrogenase subunit beta: pntB (NTHI477_00299).
dGDP <=> dGTP. dGTP + Pyruvate <=> dGDP + Phosphoenolpyruvate (R01858, EC 2.7.1.40). Catalysed by pyruvate kinase: pykA.
dGDP <=> dGMP. ATP + dGMP <=> ADP + dGDP (R02090, EC 2.7.4.8). Catalysed by guanylate kinase: gmk.
dCDP <=> dCMP. ATP + dCMP <=> ADP + dCDP (R01665, EC 2.7.4.25). Catalysed by CMP/dCMP kinase: cmk_1.
L-Alanine <=> D-Alanine (R00401, EC 5.1.1.1). Catalysed by alanine racemase: alr (NTHI477_00081).
Formate <=> CO2. Formate + NAD+ <=> H+ + CO2 + NADH (R00519, EC 1.17.1.9). Catalysed by formate dehydrogenase major subunit: fdnG_1 (NTHI477_01033), fdnG_2 (NTHI477_01034); formate dehydrogenase iron-sulfur subunit: fdoH_2 (NTHI477_01035); formate dehydrogenase subunit gamma: fdnI (NTHI477_01036).
Indole <=> L-Tryptophan. L-Serine + Indole <=> L-Tryptophan + H2O (R00674, EC 4.2.1.20). Catalysed by tryptophan synthase alpha chain: trpA; tryptophan synthase beta chain: trpB.
Pyridoxal phosphate <=> Pyridoxamine phosphate. Pyridoxamine phosphate + H2O + Oxygen <=> Pyridoxal phosphate + Ammonia + Hydrogen peroxide (R00277, EC 1.4.3.5). Catalysed by pyridoxamine 5'-phosphate oxidase: pdxH.
Pyridoxamine phosphate <=> Pyridoxamine. ATP + Pyridoxamine <=> ADP + Pyridoxamine phosphate (R02493, EC 2.7.1.35). Catalysed by pyridoxine kinase: pdxY.
O-Phospho-L-serine <=> L-Cysteine. O-Phospho-L-serine + Hydrogen sulfide <=> L-Cysteine + Orthophosphate (R07274, EC 2.5.1.47). Catalysed by cysteine synthase: cysK.
Thiamine <=> 5-(2-Hydroxyethyl)-4-methylthiazole + 4-Amino-5-hydroxymethyl-2-methylpyrimidine. Thiamine + H2O <=> 4-Amino-5-hydroxymethyl-2-methylpyrimidine + 5-(2-Hydroxyethyl)-4-methylthiazole + H+ (R02133, EC 3.5.99.2). Catalysed by thiaminase (transcriptional activator TenA): tenA (NTHI477_01400).
4-Amino-5-aminomethyl-2-methylpyrimidine <=> 4-Amino-5-hydroxymethyl-2-methylpyrimidine. 4-Amino-5-aminomethyl-2-methylpyrimidine + H2O <=> 4-Amino-5-hydroxymethyl-2-methylpyrimidine + Ammonia (R09993, EC 3.5.99.2). Catalysed by thiaminase (transcriptional activator TenA): tenA.
Thymidine <=> dTMP. ATP + Thymidine <=> ADP + dTMP (R01567, EC 2.7.1.21). Catalysed by thymidine kinase: tdk (NTHI477_01638).
dTTP <=> dTMP. dTTP + H2O <=> dTMP + Diphosphate (R11323, EC 3.6.1.9). Catalysed by nucleoside triphosphate diphosphatase: mazG.
Thymidine <=> dTMP. dTMP + H2O <=> Thymidine + Orthophosphate (R01569, EC 3.1.3.5). Catalysed by 5'-nucleotidase: NTHI477_00146; 5'/3'-nucleotidase: surE; 5'-nucleotidase / UDP-sugar diphosphatase: NTHI477_01238.
7,8-Diaminononanoate <=> 8-Amino-7-(carboxyamino)nonanoate. 7,8-Diaminononanoate + CO2 <=> 8-Amino-7-(carboxyamino)nonanoate (R12933, EC 6.3.3.3). Catalysed by dethiobiotin synthetase: bioD1_1, bioD1_2.
Biotin <=> Biotinyl-5'-AMP. ATP + Biotin <=> Diphosphate + Biotinyl-5'-AMP (R01074, EC 6.3.4.15). Catalysed by BirA family transcriptional regulator, biotin operon repressor / biotin---[acetyl-CoA-carboxylase] ligase: birA (NTHI477_01260).
Biotinyl-5'-AMP <=> Holo-[carboxylase]. Biotinyl-5'-AMP + Apo-[carboxylase] <=> AMP + Holo-[carboxylase] (R05145, EC 6.3.4.15). Catalysed by BirA family transcriptional regulator, biotin operon repressor / biotin---[acetyl-CoA-carboxylase] ligase: birA.
Urea <=> HCO3-. Urea + 2 H2O <=> HCO3- + 2 Ammonia (R13420, EC 3.5.1.5). Catalysed by urease subunit alpha: ureC (NTHI477_01648); urease subunit beta: ureB (NTHI477_01649); urease subunit gamma: ureA (NTHI477_01650).
HCO3- <=> CO2. HCO3- + H+ <=> CO2 + H2O (R10092, EC 4.2.1.1). Catalysed by carbonic anhydrase: can (NTHI477_00131).
Maltose <=> D-Glucose. Amylose + n D-Glucose <=> n Maltose (R05196, EC 2.4.1.25). Catalysed by 4-alpha-glucanotransferase: malQ.
Tetrahydrobiopterin <=> 7,8-Dihydrobiopterin. Tetrahydrobiopterin + NADP+ <=> 7,8-Dihydrobiopterin + NADPH + H+ (R11765, EC 1.5.1.3). Catalysed by dihydrofolate reductase: folA.
N-Acetylneuraminate <=> N-Acetyl-D-mannosamine. N-Acetylneuraminate <=> N-Acetyl-D-mannosamine + Pyruvate (R01811, EC 4.1.3.3). Catalysed by N-acetylneuraminate lyase: nanA (NTHI477_01175).
L-2,4-Diaminobutanoate <=> 1,3-Diaminopropane. L-2,4-Diaminobutanoate <=> 1,3-Diaminopropane + CO2 (R07650, EC 4.1.1.86). Catalysed by L-2,4-diaminobutyrate decarboxylase: ddc (NTHI477_00761).
S-(Hydroxymethyl)glutathione <=> S-Formylglutathione. S-(Hydroxymethyl)glutathione + NAD+ <=> S-Formylglutathione + NADH + H+ (R06983, EC 1.1.1.284). Catalysed by S-(hydroxymethyl)glutathione dehydrogenase / alcohol dehydrogenase: frmA.
S-Formylglutathione <=> Formate. S-Formylglutathione + H2O <=> Formate + Glutathione (R00527, EC 3.1.2.12). Catalysed by S-formylglutathione hydrolase: NTHI477_01215.
Trimethylamine <=> Trimethylamine N-oxide. Trimethylamine + 2 Ferricytochrome c + H2O <=> Trimethylamine N-oxide + 2 Ferrocytochrome c + 2 H+ (R02560, EC 1.7.2.3). Catalysed by trimethylamine-N-oxide reductase (cytochrome c): torZ (NTHI477_01743).
Molybdoenzyme molybdenum cofactor <=> Guanylyl molybdenum cofactor. Molybdoenzyme molybdenum cofactor + GTP <=> Guanylyl molybdenum cofactor + Diphosphate (R11581, EC 2.7.7.77). Catalysed by molybdenum cofactor guanylyltransferase: mobA (NTHI477_00861).
5-Oxoproline <=> L-Glutamate. ATP + 5-Oxoproline + 2 H2O <=> ADP + Orthophosphate + L-Glutamate (R00251, EC 3.5.2.9). Catalysed by 5-oxoprolinase (ATP-hydrolysing) subunit A: NTHI477_00012; 5-oxoprolinase (ATP-hydrolysing) subunit B: kipI (NTHI477_00010); 5-oxoprolinase (ATP-hydrolysing) subunit C: NTHI477_00011.
Propanoate <=> Propanoyl phosphate. ATP + Propanoate <=> ADP + Propanoyl phosphate (R01353, EC 2.7.2.1). Catalysed by acetate kinase: ackA.
D-Tagatose 6-phosphate <=> D-Tagatose 1,6-bisphosphate. D-Tagatose 6-phosphate + ATP <=> D-Tagatose 1,6-bisphosphate + ADP (R03236, EC 2.7.1.11). Catalysed by 6-phosphofructokinase 1: pfkA.
D-Tagatose 6-phosphate <=> D-Tagatose 1,6-bisphosphate. CTP + D-Tagatose 6-phosphate <=> CDP + D-Tagatose 1,6-bisphosphate (R03237, EC 2.7.1.11). Catalysed by 6-phosphofructokinase 1: pfkA.
D-Tagatose 6-phosphate <=> D-Tagatose 1,6-bisphosphate. UTP + D-Tagatose 6-phosphate <=> UDP + D-Tagatose 1,6-bisphosphate (R03238, EC 2.7.1.11). Catalysed by 6-phosphofructokinase 1: pfkA.
D-Tagatose 6-phosphate <=> D-Tagatose 1,6-bisphosphate. ITP + D-Tagatose 6-phosphate <=> IDP + D-Tagatose 1,6-bisphosphate (R03239, EC 2.7.1.11). Catalysed by 6-phosphofructokinase 1: pfkA.
myo-Inositol 4-phosphate <=> myo-Inositol. myo-Inositol 4-phosphate + H2O <=> myo-Inositol + Orthophosphate (R01186, EC 3.1.3.25). Catalysed by myo-inositol-1(or 4)-monophosphatase: suhB.
3,4-Dihydroxymandelaldehyde <=> 3,4-Dihydroxyphenylethyleneglycol. 3,4-Dihydroxyphenylethyleneglycol + NAD+ <=> 3,4-Dihydroxymandelaldehyde + NADH + H+ (R04880, EC 1.1.1.1). Catalysed by S-(hydroxymethyl)glutathione dehydrogenase / alcohol dehydrogenase: frmA.
3'-Phosphoadenylyl sulfate <=> Adenylyl sulfate. 3'-Phosphoadenylyl sulfate + H2O <=> Adenylyl sulfate + Orthophosphate (R00508, EC 3.1.3.7). Catalysed by 3'(2'), 5'-bisphosphate nucleotidase: cysQ (NTHI477_01669).
sn-Glycerol 3-phosphate <=> Glycerone phosphate. sn-Glycerol 3-phosphate + NAD+ <=> Glycerone phosphate + NADH + H+ (R00842, EC 1.1.1.94). Catalysed by glycerol-3-phosphate dehydrogenase (NAD(P)+): gpsA (NTHI477_01009).
sn-Glycerol 3-phosphate <=> Glycerone phosphate. sn-Glycerol 3-phosphate + NADP+ <=> Glycerone phosphate + NADPH + H+ (R00844, EC 1.1.1.94). Catalysed by glycerol-3-phosphate dehydrogenase (NAD(P)+): gpsA.
sn-Glycerol 3-phosphate <=> Glycerol. ATP + Glycerol <=> ADP + sn-Glycerol 3-phosphate (R00847, EC 2.7.1.30). Catalysed by glycerol kinase: glpK (NTHI477_01788).
sn-Glycerol 3-phosphate <=> Glycerone phosphate. sn-Glycerol 3-phosphate + FAD <=> Glycerone phosphate + FADH2 (R00848, EC 1.1.5.3). Catalysed by glycerol-3-phosphate dehydrogenase: glpA (NTHI477_01783); glycerol-3-phosphate dehydrogenase subunit B: glpB (NTHI477_01782); glycerol-3-phosphate dehydrogenase subunit C: glpC (NTHI477_01781).
sn-Glycerol 3-phosphate <=> 1-Acyl-sn-glycerol 3-phosphate. Acyl phosphate + sn-Glycerol 3-phosphate <=> 1-Acyl-sn-glycerol 3-phosphate + Orthophosphate (R12241, EC 2.3.1.275). Catalysed by acyl phosphate:glycerol-3-phosphate acyltransferase: plsY (NTHI477_01306).
1,2-Diacyl-sn-glycerol <=> Phosphatidate. ATP + 1,2-Diacyl-sn-glycerol <=> ADP + Phosphatidate (R02240, EC 2.7.1.107). Catalysed by diacylglycerol kinase (ATP): dgkA (NTHI477_01379).
N-Acetyl-D-glucosamine 6-phosphate <=> D-Glucosamine 6-phosphate. N-Acetyl-D-glucosamine 6-phosphate + H2O <=> D-Glucosamine 6-phosphate + Acetate (R02059, EC 3.5.1.25). Catalysed by N-acetylglucosamine-6-phosphate deacetylase: nagA (NTHI477_01173).
N-Acetyl-D-glucosamine 6-phosphate <=> N-Acetyl-D-mannosamine 6-phosphate (R02087, EC 5.1.3.9). Catalysed by N-acylglucosamine-6-phosphate 2-epimerase: nanE (NTHI477_01178).
CDP-diacylglycerol <=> Phosphatidylglycerophosphate. CDP-diacylglycerol + sn-Glycerol 3-phosphate <=> CMP + Phosphatidylglycerophosphate (R01801, EC 2.7.8.5). Catalysed by CDP-diacylglycerol---glycerol-3-phosphate 3-phosphatidyltransferase: pgsA (NTHI477_01157).
Phosphatidylglycerophosphate <=> Phosphatidylglycerol. Phosphatidylglycerophosphate + H2O <=> Phosphatidylglycerol + Orthophosphate (R02029, EC 3.1.3.27). Catalysed by phosphatidylglycerophosphatase A: pgpA (NTHI477_00136); phosphatidylglycerophosphatase B: pgpB (NTHI477_01242).
D-Glucose 6-phosphate <=> D-Fructose 6-phosphate (R00771, EC 5.3.1.9). Catalysed by glucose-6-phosphate isomerase: pgi.
Cys-Gly <=> Glycine + L-Cysteine. Cys-Gly + H2O <=> L-Cysteine + Glycine (R00899, EC 3.4.11.1, 3.4.11.2, 3.4.11.23, 3.4.13.-). Catalysed by leucyl aminopeptidase: pepA (NTHI477_00034); aminopeptidase N: pepN (NTHI477_00483); dipeptidase D: pepD (NTHI477_01773); PepB aminopeptidase: pepB (NTHI477_00836).
Glutathione <=> R-S-Glutathione. RX + Glutathione <=> Halide + R-S-Glutathione (R03522, EC 2.5.1.18). Catalysed by glutathione S-transferase: gst (NTHI477_01139).
R-S-Cysteinylglycine <=> S-Substituted L-cysteine. R-S-Cysteinylglycine + H2O <=> S-Substituted L-cysteine + Glycine (R04951, EC 3.4.11.1, 3.4.11.2, 3.4.11.23, 3.4.13.-). Catalysed by leucyl aminopeptidase: pepA; aminopeptidase N: pepN; dipeptidase D: pepD; PepB aminopeptidase: pepB.
Glutathione disulfide <=> Glutathione. 2 Glutathione + NADP+ <=> Glutathione disulfide + NADPH + H+ (R00115, EC 1.8.1.7). Catalysed by glutathione reductase (NADPH): gor (NTHI477_01194).
Glutathione disulfide <=> Glutathione. 2 Glutathione + ROOH <=> Glutathione disulfide + H2O + ROH (R12578, EC 1.11.1.27). Catalysed by glutathione-dependent peroxiredoxin: NTHI477_01682.
L-Fucose <=> L-Fuculose (R03163, EC 5.3.1.25, 5.3.1.3). Catalysed by L-fucose/D-arabinose isomerase: fucI (NTHI477_00998).
L-Fuculose <=> L-Fuculose 1-phosphate. ATP + L-Fuculose <=> ADP + L-Fuculose 1-phosphate (R03241, EC 2.7.1.51). Catalysed by L-fuculokinase: fucK (NTHI477_00999).
L-Fuculose 1-phosphate <=> Glycerone phosphate. L-Fuculose 1-phosphate <=> Glycerone phosphate + (S)-Lactaldehyde (R02262, EC 4.1.2.17). Catalysed by L-fuculose-phosphate aldolase: fucA.
4-Hydroxy-2-oxoglutarate <=> Glyoxylate. 4-Hydroxy-2-oxoglutarate <=> Pyruvate + Glyoxylate (R00470, EC 4.1.3.42). Catalysed by 2-dehydro-3-deoxyphosphogluconate aldolase / (4S)-4-hydroxy-2-oxoglutarate aldolase: eda.
L-Asparagine <=> L-Aspartate. ATP + L-Aspartate + Ammonia <=> AMP + Diphosphate + L-Asparagine (R00483, EC 6.3.1.1). Catalysed by aspartate--ammonia ligase: asnA (NTHI477_01674).
ITP <=> IMP. ITP + H2O <=> IMP + Diphosphate (R00720, EC 3.6.1.66). Catalysed by XTP/dITP diphosphohydrolase: NTHI477_01299; nucleoside triphosphate diphosphatase: mazG.
ITP <=> IDP. ATP + IDP <=> ADP + ITP (R00722, EC 2.7.4.6). Catalysed by nucleoside-diphosphate kinase: ndk.
Ethanol <=> Acetaldehyde. Ethanol + NAD+ <=> Acetaldehyde + NADH + H+ (R00754, EC 1.1.1.1). Catalysed by S-(hydroxymethyl)glutathione dehydrogenase / alcohol dehydrogenase: frmA.
D-Ribose <=> D-Ribose 5-phosphate. ATP + D-Ribose <=> ADP + D-Ribose 5-phosphate (R01051, EC 2.7.1.15). Catalysed by ribokinase: rbsK (NTHI477_01616).
ADP-ribose <=> D-Ribose 5-phosphate. ADP-ribose + H2O <=> AMP + D-Ribose 5-phosphate (R01054, EC 3.6.1.13, 3.6.1.-). Catalysed by ADP-ribose diphosphatase: nudF (NTHI477_01512).
Acyl-[acyl-carrier protein] <=> trans-2,3-Dehydroacyl-[acyl-carrier protein]. Acyl-[acyl-carrier protein] + NADP+ <=> trans-2,3-Dehydroacyl-[acyl-carrier protein] + NADPH + H+ (R01404, EC 1.3.1.10). Catalysed by enoyl-[acyl-carrier protein] reductase I: fabI.
D-Xylose <=> D-Xylulose (R01432, EC 5.3.1.5). Catalysed by xylose isomerase: xylA.
Deoxycytidine <=> dCMP. dCMP + H2O <=> Deoxycytidine + Orthophosphate (R01664, EC 3.1.3.5). Catalysed by 5'-nucleotidase: NTHI477_00146; 5'/3'-nucleotidase: surE; 5'-nucleotidase / UDP-sugar diphosphatase: NTHI477_01238.
Butanoic acid <=> Butanoyl-CoA. Butanoyl-CoA + Acetate <=> Butanoic acid + Acetyl-CoA (R01179, EC 2.8.3.8). Catalysed by acetate CoA/acetoacetate CoA-transferase alpha subunit: atoD; acetate CoA/acetoacetate CoA-transferase beta subunit: atoA.
Pyridoxal <=> Pyridoxamine. Pyridoxamine + H2O + Oxygen <=> Pyridoxal + Ammonia + Hydrogen peroxide (R01710, EC 1.4.3.5). Catalysed by pyridoxamine 5'-phosphate oxidase: pdxH.
Pyridoxal <=> Pyridoxine. Pyridoxine + Oxygen <=> Pyridoxal + Hydrogen peroxide (R01711, EC 1.4.3.5). Catalysed by pyridoxamine 5'-phosphate oxidase: pdxH.
(R)-S-Lactoylglutathione <=> (R)-Lactate. (R)-S-Lactoylglutathione + H2O <=> Glutathione + (R)-Lactate (R01736, EC 3.1.2.6). Catalysed by hydroxyacylglutathione hydrolase: gloB (NTHI477_00385), NTHI477_00448.
O-Acetyl-L-homoserine <=> L-Homoserine. Acetyl-CoA + L-Homoserine <=> CoA + O-Acetyl-L-homoserine (R01776, EC 2.3.1.31). Catalysed by homoserine O-acetyltransferase/O-succinyltransferase: metX.
O-Acetyl-L-homoserine <=> L-Homocysteine. O-Acetyl-L-homoserine + Thiosulfate + Thioredoxin + H+ <=> L-Homocysteine + Sulfite + Thioredoxin disulfide + Acetate (R02026). Catalysed by cystathionine gamma-synthase: metI_2.
Nicotinamide-beta-riboside <=> Nicotinamide. Nicotinamide-beta-riboside + Orthophosphate <=> Nicotinamide + alpha-D-Ribose 1-phosphate (R02294, EC 2.4.2.1). Catalysed by purine-nucleoside phosphorylase: deoD.
Nicotinamide-beta-riboside <=> Nicotinamide D-ribonucleotide. Nicotinamide D-ribonucleotide + H2O <=> Nicotinamide-beta-riboside + Orthophosphate (R02323, EC 3.1.3.5). Catalysed by 5'-nucleotidase: NTHI477_00146; 5'/3'-nucleotidase: surE; 5'-nucleotidase / UDP-sugar diphosphatase: NTHI477_01238.
Nicotinamide D-ribonucleotide <=> NAD+. NAD+ + H2O <=> AMP + Nicotinamide D-ribonucleotide (R00103, EC 3.6.1.22, 3.6.1.9). Catalysed by NAD+ diphosphatase: nudC; nucleoside triphosphate diphosphatase: mazG.
Nicotinamide D-ribonucleotide <=> NAD+. ATP + Nicotinamide D-ribonucleotide <=> Diphosphate + NAD+ (R00137, EC 2.7.7.1). Catalysed by HTH-type transcriptional regulator, transcriptional repressor of NAD biosynthesis genes: nadR.
Nicotinamide-beta-riboside <=> Nicotinamide D-ribonucleotide. ATP + Nicotinamide-beta-riboside <=> ADP + Nicotinamide D-ribonucleotide (R02324, EC 2.7.1.22). Catalysed by HTH-type transcriptional regulator, transcriptional repressor of NAD biosynthesis genes: nadR.
Deoxycytidine <=> Deoxyuridine. Deoxycytidine + H2O <=> Deoxyuridine + Ammonia (R02485, EC 3.5.4.5). Catalysed by cytidine deaminase: cdd.
Deoxyuridine <=> dUMP. ATP + Deoxyuridine <=> ADP + dUMP (R02099, EC 2.7.1.21). Catalysed by thymidine kinase: tdk.
Deoxyuridine <=> dUMP. dUMP + H2O <=> Deoxyuridine + Orthophosphate (R02102, EC 3.1.3.5). Catalysed by 5'-nucleotidase: NTHI477_00146; 5'/3'-nucleotidase: surE; 5'-nucleotidase / UDP-sugar diphosphatase: NTHI477_01238.
Deoxyuridine <=> Uracil. Deoxyuridine + Orthophosphate <=> Uracil + 2-Deoxy-D-ribose 1-phosphate (R02484, EC 2.4.2.3, 2.4.2.1). Catalysed by uridine phosphorylase: udp; purine-nucleoside phosphorylase: deoD.
(R)-S-Lactoylglutathione <=> Methylglyoxal. (R)-S-Lactoylglutathione <=> Glutathione + Methylglyoxal (R02530, EC 4.4.1.5). Catalysed by lactoylglutathione lyase: gloA (NTHI477_01367).
beta-D-Fructose 6-phosphate <=> alpha-D-Glucose 6-phosphate. alpha-D-Glucose 6-phosphate <=> beta-D-Fructose 6-phosphate (R02740, EC 5.3.1.9). Catalysed by glucose-6-phosphate isomerase: pgi.
2-Deoxy-D-ribose 5-phosphate <=> D-Glyceraldehyde 3-phosphate. 2-Deoxy-D-ribose 5-phosphate <=> D-Glyceraldehyde 3-phosphate + Acetaldehyde (R01066, EC 4.1.2.4). Catalysed by deoxyribose-phosphate aldolase: deoC1 (NTHI477_00619).
2-Deoxy-D-ribose 5-phosphate <=> Deoxyribose. 2-Deoxy-D-ribose 5-phosphate + ADP <=> Deoxyribose + ATP (R02750, EC 2.7.1.15). Catalysed by ribokinase: rbsK.
3-Oxoacyl-[acyl-carrier protein] <=> (3R)-3-Hydroxyacyl-[acyl-carrier protein]. (3R)-3-Hydroxyacyl-[acyl-carrier protein] + NADP+ <=> 3-Oxoacyl-[acyl-carrier protein] + NADPH + H+ (R02767, EC 1.1.1.100). Catalysed by 3-oxoacyl-[acyl-carrier protein] reductase: fabG.
(3R)-3-Hydroxyacyl-[acyl-carrier protein] <=> trans-2,3-Dehydroacyl-[acyl-carrier protein]. (3R)-3-Hydroxyacyl-[acyl-carrier protein] <=> trans-2,3-Dehydroacyl-[acyl-carrier protein] + H2O (R10208, EC 4.2.1.59). Catalysed by 3-hydroxyacyl-[acyl-carrier protein] dehydratase / trans-2-decenoyl-[acyl-carrier protein] isomerase: fabA; 3-hydroxyacyl-[acyl-carrier-protein] dehydratase: fabZ.
UDP-N-acetylmuramoyl-L-alanine <=> UDP-N-acetylmuramoyl-L-alanyl-D-glutamate. ATP + UDP-N-acetylmuramoyl-L-alanine + D-Glutamate <=> ADP + Orthophosphate + UDP-N-acetylmuramoyl-L-alanyl-D-glutamate (R02783, EC 6.3.2.9). Catalysed by UDP-N-acetylmuramoylalanine--D-glutamate ligase: murD (NTHI477_00601).
UDP-N-acetylmuramoyl-L-alanyl-gamma-D-glutamyl-L-lysine <=> UDPMurNAc(oyl-L-Ala-D-gamma-Glu-L-Lys-D-Ala-D-Ala). ATP + UDP-N-acetylmuramoyl-L-alanyl-gamma-D-glutamyl-L-lysine + D-Alanyl-D-alanine <=> ADP + Orthophosphate + UDPMurNAc(oyl-L-Ala-D-gamma-Glu-L-Lys-D-Ala-D-Ala) (R04573, EC 6.3.2.10). Catalysed by UDP-N-acetylmuramoyl-tripeptide--D-alanyl-D-alanine ligase: murF.
UDPMurNAc(oyl-L-Ala-D-gamma-Glu-L-Lys-D-Ala-D-Ala) <=> MurAc(oyl-L-Ala-D-gamma-Glu-L-Lys-D-Ala-D-Ala)-diphospho-undecaprenol. UDPMurNAc(oyl-L-Ala-D-gamma-Glu-L-Lys-D-Ala-D-Ala) + di-trans,poly-cis-Undecaprenyl phosphate <=> UMP + MurAc(oyl-L-Ala-D-gamma-Glu-L-Lys-D-Ala-D-Ala)-diphospho-undecaprenol (R05629, EC 2.7.8.13). Catalysed by phospho-N-acetylmuramoyl-pentapeptide-transferase: mraY.
MurAc(oyl-L-Ala-D-gamma-Glu-L-Lys-D-Ala-D-Ala)-diphospho-undecaprenol <=> Undecaprenyl-diphospho-N-acetylmuramoyl-(N-acetylglucosamine)-L-alanyl-gamma-D-glutamyl-L-lysyl-D-alanyl-D-alanine. MurAc(oyl-L-Ala-D-gamma-Glu-L-Lys-D-Ala-D-Ala)-diphospho-undecaprenol + UDP-N-acetyl-alpha-D-glucosamine <=> Undecaprenyl-diphospho-N-acetylmuramoyl-(N-acetylglucosamine)-L-alanyl-gamma-D-glutamyl-L-lysyl-D-alanyl-D-alanine + UDP (R05662, EC 2.4.1.227). Catalysed by UDP-N-acetylglucosamine--N-acetylmuramyl-(pentapeptide) pyrophosphoryl-undecaprenol N-acetylglucosamine transferase: murG.
XTP <=> Xanthosine 5'-phosphate. XTP + H2O <=> Xanthosine 5'-phosphate + Diphosphate (R02720, EC 3.6.1.66). Catalysed by XTP/dITP diphosphohydrolase: NTHI477_01299.
Pantetheine <=> Pantetheine 4'-phosphate. ATP + Pantetheine <=> ADP + Pantetheine 4'-phosphate (R02971, EC 2.7.1.33). Catalysed by type I pantothenate kinase: coaA.
UDP-N-acetylmuramoyl-L-alanine <=> UDP-N-acetylmuramate. ATP + UDP-N-acetylmuramate + L-Alanine <=> ADP + Orthophosphate + UDP-N-acetylmuramoyl-L-alanine (R03193, EC 6.3.2.8). Catalysed by UDP-N-acetylmuramate--alanine ligase: murC (NTHI477_00598).
O-Acetyl-L-homoserine <=> L-Cystathionine. O-Acetyl-L-homoserine + L-Cysteine <=> L-Cystathionine + Acetate (R03217, EC 2.5.1.48). Catalysed by cystathionine gamma-synthase: metI_2.
2',3'-Cyclic AMP <=> 3'-AMP. 2',3'-Cyclic AMP + H2O <=> 3'-AMP (R03537, EC 3.1.4.16). Catalysed by 2',3'-cyclic-nucleotide 2'-phosphodiesterase / 3'-nucleotidase: cpdB (NTHI477_01694).
3'-AMP <=> Adenosine. 3'-AMP + H2O <=> Adenosine + Orthophosphate (R01562, EC 3.1.3.6). Catalysed by 2',3'-cyclic-nucleotide 2'-phosphodiesterase / 3'-nucleotidase: cpdB; 5'/3'-nucleotidase: surE.
2',3'-Cyclic UMP <=> 3'-UMP. 2',3'-Cyclic UMP + H2O <=> 3'-UMP (R03538, EC 3.1.4.16). Catalysed by 2',3'-cyclic-nucleotide 2'-phosphodiesterase / 3'-nucleotidase: cpdB.
3'-UMP <=> Uridine. 3'-UMP + H2O <=> Uridine + Orthophosphate (R01877, EC 3.1.3.6). Catalysed by 2',3'-cyclic-nucleotide 2'-phosphodiesterase / 3'-nucleotidase: cpdB; 5'/3'-nucleotidase: surE.
Carbamate <=> Carbamoyl phosphate. ATP + Carbamate <=> ADP + Carbamoyl phosphate (R01395, EC 2.7.2.2). Catalysed by carbamate kinase: arcC1.
Hydrogen selenide <=> Selenophosphoric acid. ATP + Hydrogen selenide + H2O <=> AMP + Selenophosphoric acid + Orthophosphate (R03595, EC 2.7.9.3). Catalysed by selenide, water dikinase: selD (NTHI477_01232).
Selenophosphoric acid <=> L-Selenocysteinyl-tRNA(Sec). L-Seryl-tRNA(Sec) + Selenophosphoric acid <=> L-Selenocysteinyl-tRNA(Sec) + Orthophosphate (R08219, EC 2.9.1.1). Catalysed by L-seryl-tRNA(Ser) seleniumtransferase: selA (NTHI477_01804).
Glutaminyl-tRNA <=> L-Glutamine. ATP + L-Glutamine + tRNA(Gln) <=> AMP + Diphosphate + Glutaminyl-tRNA (R03652, EC 6.1.1.18). Catalysed by glutaminyl-tRNA synthetase: glnS (NTHI477_00308).
Phylloquinone <=> Phylloquinol. Phylloquinone + NADH + H+ <=> Phylloquinol + NAD+ (R03816, EC 1.6.5.2). Catalysed by NAD(P)H dehydrogenase (quinone): kefF.
2',3'-Cyclic CMP <=> 3'-CMP. 2',3'-Cyclic CMP + H2O <=> 3'-CMP (R03929, EC 3.1.4.16). Catalysed by 2',3'-cyclic-nucleotide 2'-phosphodiesterase / 3'-nucleotidase: cpdB.
3'-CMP <=> Cytidine. 3'-CMP + H2O <=> Cytidine + Orthophosphate (R02370, EC 3.1.3.6). Catalysed by 2',3'-cyclic-nucleotide 2'-phosphodiesterase / 3'-nucleotidase: cpdB; 5'/3'-nucleotidase: surE.
L-Selenocysteine <=> L-Selenocystathionine. O-Phosphorylhomoserine + L-Selenocysteine <=> L-Selenocystathionine + Orthophosphate (R04944, EC 2.5.1.48). Catalysed by cystathionine gamma-synthase: metI_2.
L-Selenocystathionine <=> Selenohomocysteine. L-Selenocystathionine + H2O <=> Selenohomocysteine + Ammonia + Pyruvate (R04941, EC 4.4.1.13). Catalysed by cysteine-S-conjugate beta-lyase: metC; cysteine-S-conjugate beta-lyase: patB.
Selenohomocysteine <=> L-Selenomethionine. Selenohomocysteine + 5-Methyltetrahydropteroyltri-L-glutamate <=> L-Selenomethionine + Tetrahydropteroyltri-L-glutamate (R09365, EC 2.1.1.14). Catalysed by 5-methyltetrahydropteroyltriglutamate--homocysteine methyltransferase: metE.
L-Selenomethionine <=> Selenomethionyl-tRNA(Met). ATP + L-Selenomethionine + tRNA(Met) <=> AMP + Diphosphate + Selenomethionyl-tRNA(Met) (R04773, EC 6.1.1.10). Catalysed by methionyl-tRNA synthetase: metG (NTHI477_00383).
L-Selenocysteine <=> L-Selenocystathionine. O-Succinyl-L-homoserine + L-Selenocysteine <=> L-Selenocystathionine + Succinate (R04946, EC 2.5.1.48). Catalysed by cystathionine gamma-synthase: metI_2.
2',3'-Cyclic GMP <=> Guanosine 3'-phosphate. 2',3'-Cyclic GMP + H2O <=> Guanosine 3'-phosphate (R05135, EC 3.1.4.16). Catalysed by 2',3'-cyclic-nucleotide 2'-phosphodiesterase / 3'-nucleotidase: cpdB.
Guanosine 3'-phosphate <=> Guanosine. Guanosine 3'-phosphate + H2O <=> Guanosine + Orthophosphate (R02148, EC 3.1.3.6). Catalysed by 2',3'-cyclic-nucleotide 2'-phosphodiesterase / 3'-nucleotidase: cpdB; 5'/3'-nucleotidase: surE.
trans-3-Chloroallyl aldehyde <=> trans-3-Chloro-2-propene-1-ol. trans-3-Chloro-2-propene-1-ol + NAD+ <=> trans-3-Chloroallyl aldehyde + NADH + H+ (R05233, EC 1.1.1.1). Catalysed by S-(hydroxymethyl)glutathione dehydrogenase / alcohol dehydrogenase: frmA.
cis-3-Chloroallyl aldehyde <=> cis-3-Chloro-2-propene-1-ol. cis-3-Chloro-2-propene-1-ol + NAD+ <=> cis-3-Chloroallyl aldehyde + NADH + H+ (R05234, EC 1.1.1.1). Catalysed by S-(hydroxymethyl)glutathione dehydrogenase / alcohol dehydrogenase: frmA.
L-Allothreonine <=> L-2-Amino-3-oxobutanoic acid. L-Allothreonine + NADP+ <=> L-2-Amino-3-oxobutanoic acid + NADPH + H+ (R10851, EC 1.1.1.381). Catalysed by 3-hydroxy acid dehydrogenase / malonic semialdehyde reductase: ydfG.
(S)-2-Aminobutanoate <=> 2-Oxobutanoate. (S)-2-Aminobutanoate + 2-Oxoglutarate <=> 2-Oxobutanoate + L-Glutamate (R10991, EC 2.6.1.42). Catalysed by branched-chain amino acid aminotransferase: ilvE.
H. pylori KDO2-lipid IVA <=> Stearoyl-KDO2-lipid IVA. Octadecanoyl-[acyl-carrier protein] + H. pylori KDO2-lipid IVA <=> Stearoyl-KDO2-lipid IVA + Acyl-carrier protein (R12193, EC 2.3.1.-). Catalysed by Kdo2-lipid IVA lauroyltransferase/acyltransferase: htrB.
Acyl-[acyl-carrier protein] + Malonyl-[acyl-carrier protein] <=> 3-Oxoacyl-[acyl-carrier protein] + CO2 + Acyl-carrier protein (R02768, EC 2.3.1.41). Catalysed by 3-oxoacyl-[acyl-carrier-protein] synthase I: fabB.

Other genes on the map
atpB (NTHI477_01599): F-ATPase subunit 6 [K02108]
atpF (NTHI477_01597): F-type ATPase subunit b [K02109]
atpE (NTHI477_01598): Lipid-binding protein [K02110]
atpA (NTHI477_01595): ATP synthase subunit alpha [K02111; EC 7.1.2.2, 7.2.2.1]
atpD (NTHI477_01593): ATP synthase subunit beta [K02112; EC 7.1.2.2, 7.2.2.1]
atpH (NTHI477_01596): F-type ATPase subunit delta [K02113]
atpC (NTHI477_01592): F-ATPase epsilon subunit [K02114]
atpG (NTHI477_01594): F-ATPase gamma subunit [K02115]
fucU (NTHI477_01000): L-fucose mutarotase [K02431; EC 5.1.3.29]
nagB (NTHI477_01174): Glucosamine-6-phosphate deaminase [K02564; EC 3.5.99.6]
rfaF (NTHI477_00627): ADP-heptose--LPS heptosyltransferase 2 [K02843; EC 2.4.99.24]
ftsI (NTHI477_00605): Peptidoglycan synthase FtsI precursor [K03587; EC 3.4.16.4]
pbpD (NTHI477_00873): Penicillin-binding protein 4 precursor [K03814; EC 2.4.99.28]
ndh (NTHI477_00961): NADH dehydrogenase [K03885; EC 1.6.5.9]
mrcB (NTHI477_00016): Murein polymerase [K05365; EC 2.4.99.28, 3.4.16.4]
mrcA (NTHI477_01553): Penicillin-binding protein A [K05366; EC 2.4.99.28, 3.4.16.4]
pbpA (NTHI477_01060): Penicillin-binding protein A [K05515; EC 3.4.16.4]
dacA (NTHI477_01057): D-alanyl-D-alanine carboxypeptidase dacA precursor [K07258; EC 3.4.16.4]
dacB (NTHI477_00169): D-alanyl-D-alanine carboxypeptidase dacB precursor [K07259; EC 3.4.16.4, 3.4.21.-]
torY (NTHI477_01744): Cytochrome c-type protein TorY [K07821]

Modules complete in this genome
Valine/isoleucine biosynthesis, pyruvate => valine / 2-oxobutanoate => isoleucine (M00019)
Serine biosynthesis, glycerate-3P => serine (M00020)
Cysteine biosynthesis, serine => cysteine (M00021)
Shikimate pathway, phosphoenolpyruvate + erythrose-4P => chorismate (M00022)
Tryptophan biosynthesis, chorismate => tryptophan (M00023)
Tetrahydrofolate biosynthesis, GTP => THF (M00126)
Fumarate reductase, prokaryotes (M00150)
Histidine biosynthesis, PRPP => histidine (M00026)
De novo purine biosynthesis, PRPP + glutamine => IMP (M00048)
Adenine ribonucleotide biosynthesis, IMP => ADP,ATP (M00049)
Guanine ribonucleotide biosynthesis, IMP => GDP,GTP (M00050)
Pyrimidine ribonucleotide biosynthesis, UMP => UDP/UTP,CDP/CTP (M00052)
Deoxyribonucleotide biosynthesis, ADP/GDP/CDP/UDP => dATP/dGTP/dCTP/dUTP (M00053)
beta-Oxidation, acyl-CoA synthesis (M00086)
KDO2-lipid A biosynthesis, Raetz pathway, LpxL-LpxM type (M00060)
CMP-KDO biosynthesis, ribulose-5P => CMP-KDO (M00063)
ADP-LDmanHep biosynthesis, sedoheptulose-7P => ADP-LDmanHep (M00064)
Citrate cycle, second carbon oxidation, 2-oxoglutarate => oxaloacetate (M00011)
Glycolysis, core module involving three-carbon compounds (M00002)
Gluconeogenesis, oxaloacetate => fructose-6P (M00003)
Pentose phosphate pathway (Pentose phosphate cycle) (M00004)
PRPP biosynthesis, ribose-5P => PRPP (M00005)
Pentose phosphate pathway, oxidative phase, glucose-6P => ribulose-5P (M00006)
Pentose phosphate pathway, non-oxidative phase, fructose-6P => ribose-5P (M00007)
Proline biosynthesis, glutamate => proline (M00015)
Methionine biosynthesis, aspartate => homoserine => methionine (M00017)
Threonine biosynthesis, aspartate => homoserine => threonine (M00018)
Coenzyme A biosynthesis, pantothenate => CoA (M00120)
Biotin biosynthesis, pimeloyl-ACP/CoA => biotin (M00123)
Galactose degradation, Leloir pathway, galactose => alpha-D-glucose-1P (M00632)
UDP-Gal biosynthesis, Gal => UDP-Gal (M00554)
Isoleucine biosynthesis, threonine => 2-oxobutanoate => isoleucine (M00570)
Pimeloyl-ACP biosynthesis, BioC-BioH pathway, malonyl-ACP => pimeloyl-ACP (M00572)
F-type ATPase, prokaryotes and chloroplasts (M00157)
Phosphate acetyltransferase-acetate kinase pathway, acetyl-CoA => acetate (M00579)
Leucine biosynthesis, 2-oxoisovalerate => 2-oxoisocaproate (M00432)
Fatty acid biosynthesis, initiation (M00082)
Fatty acid biosynthesis, elongation (M00083)
CAM (Crassulacean acid metabolism), dark (M00168)
Pyruvate oxidation, pyruvate => acetyl-CoA (M00307)
Phosphatidylethanolamine (PE) biosynthesis, PA => PS => PE (M00093)
Arginine biosynthesis, ornithine => arginine (M00844)
Glycogen biosynthesis, glucose-1P => glycogen/starch (M00854)
Lipoic acid biosynthesis, plants and bacteria, octanoyl-ACP => dihydrolipoyl-E2/H (M00881)
Molybdenum cofactor biosynthesis, GTP => molybdenum cofactor (M00880)
Pyrimidine deoxyribonucleotide biosynthesis, UDP => dTTP (M00938)
UDP-GlcNAc biosynthesis, prokaryotes, Fru-6P => UDP-GlcNAc (M00909)
Pyridoxal phosphate biosynthesis, R5P + glyceraldehyde-3P + glutamine => pyridoxal-P (M00916)
Thiamine salvage pathway, HMP/HET => TMP (M00899)
UDP-MurNAc biosynthesis, Fru-6P => UDP-MurNAc (M00995)
PreQ1 biosynthesis, GTP => 7-Aminomethyl-7-deazaguanine (M00988)

Related pathways
Glycolysis / Gluconeogenesis; Citrate cycle (TCA cycle); Pentose phosphate pathway; Pentose and glucuronate interconversions; Fructose and mannose metabolism; Galactose metabolism; Fatty acid biosynthesis; Fatty acid degradation; Ubiquinone and other terpenoid-quinone biosynthesis; Oxidative phosphorylation; Arginine biosynthesis; Purine metabolism; Pyrimidine metabolism; Alanine, aspartate and glutamate metabolism; Glycine, serine and threonine metabolism; Monobactam biosynthesis; Cysteine and methionine metabolism; Valine, leucine and isoleucine degradation; Valine, leucine and isoleucine biosynthesis; Lysine biosynthesis; Lysine degradation; Arginine and proline metabolism; Carbapenem biosynthesis; Histidine metabolism; Tyrosine metabolism; Phenylalanine metabolism; Benzoate degradation; Tryptophan metabolism; Phenylalanine, tyrosine and tryptophan biosynthesis; Novobiocin biosynthesis; Taurine and hypotaurine metabolism; Selenocompound metabolism; Cyanoamino acid metabolism; D-Amino acid metabolism; Glutathione metabolism; Starch and sucrose metabolism; Amino sugar and nucleotide sugar metabolism; Streptomycin biosynthesis; Lipopolysaccharide biosynthesis; O-Antigen nucleotide sugar biosynthesis; O-Antigen repeat unit biosynthesis; Exopolysaccharide biosynthesis; Peptidoglycan biosynthesis; Teichoic acid biosynthesis; Glycerolipid metabolism; Inositol phosphate metabolism; Glycerophospholipid metabolism; Pyruvate metabolism; Chloroalkane and chloroalkene degradation; Naphthalene degradation; Glyoxylate and dicarboxylate metabolism; Propanoate metabolism; Butanoate metabolism; C5-Branched dibasic acid metabolism; One carbon pool by folate; Methane metabolism; Carbon fixation by Calvin cycle; Other carbon fixation pathways; Thiamine metabolism; Riboflavin metabolism; Vitamin B6 metabolism; Nicotinate and nicotinamide metabolism; Pantothenate and CoA biosynthesis; Biotin metabolism; Lipoic acid metabolism; Folate biosynthesis; Porphyrin metabolism; Terpenoid backbone biosynthesis; Nitrogen metabolism; Sulfur metabolism; Biosynthesis of various plant secondary metabolites; Biosynthesis of unsaturated fatty acids
